One subsystem of Path2Models BMID000000141044, a genome-scale metabolic model of Acetobacter pasteurianus (strain NBRC 3283 / LMG 1513 / CCTM 1153): 16 reactions and 20 genes.
The model assigns no subsystems; reactions are grouped by the KEGG pathway of their KEGG reaction, so a group may be only a fragment of its pathway. Arrows are two-way because the pipeline did not curate directions.

- H(+) + pyruvate + D-glyceraldehyde 3-phosphate ⇌ CO(2) + 1-deoxy-D-xylulose 5-phosphate(2-) in the intracellular. 1-Deoxy-D-xylulose-5-phosphate pyruvate-lyase (carboxylating) (EC 2.2.1.7), encoded by APA01_03970 or APA01_14940 or MetaCyc_GI0T_397_MONOMER or MetaCyc_GI0T_1496_MONOMER.
- H(+) + NADPH + 1-deoxy-D-xylulose 5-phosphate(2-) ⇌ 2-C-methyl-D-erythritol 4-phosphate(2-) + NADP(+) in the intracellular. 1-Deoxy-D-xylulose-5-phosphate isomeroreductase (EC 1.1.1.267), encoded by APA01_06540 or MetaCyc_GI0T_654_MONOMER.
- H(+) + diphosphate(3-) + 4-CDP-2-C-methyl-D-erythritol(2-) ⇌ H(+) + 2-C-methyl-D-erythritol 4-phosphate(2-) + CTP(3-) in the intracellular. CTP: 2-C-Methyl-D-erythritol 4-phosphate cytidylyltransferase (EC 2.7.7.60), encoded by APA01_17540 or MetaCyc_GI0T_1756_MONOMER.
- Dimethylallyl diphosphate + H2O + NADP(+) ⇌ H(+) + NADPH + 1-hydroxy-2-methyl-2-(E)-butenyl 4-diphosphate in the intracellular. dimethyallyl diphosphate:NADP+ oxidoreductase (EC 1.17.1.2), encoded by APA01_19770 or MetaCyc_GI0T_1979_MONOMER.
- H(+) + 2-C-methyl-D-erythritol 2,4-cyclic diphosphate(2-) + 2 reduced ferredoxin ⇌ 2 oxidized ferredoxin + H2O + 1-hydroxy-2-methyl-2-(E)-butenyl 4-diphosphate in the intracellular. (E)-4-hydroxy-3-methylbut-2-en-1-yl-diphosphate:oxidized ferredoxin oxidoreductase (hydrating) (EC 1.17.7.1), encoded by APA01_11300 or MetaCyc_GI0T_1132_MONOMER.
- Dimethylallyl diphosphate + H2O + NAD(+) ⇌ H(+) + NADH(2-) + 1-hydroxy-2-methyl-2-(E)-butenyl 4-diphosphate in the intracellular. R08210 (EC 1.17.1.2), encoded by APA01_19770.
- H2O + NADP(+) + Isopentenyl diphosphate ⇌ H(+) + NADPH + 1-hydroxy-2-methyl-2-(E)-butenyl 4-diphosphate in the intracellular. isopentenyl-diphosphate:NAD(P)+ oxidoreductase (EC 1.17.1.2), encoded by APA01_19770 or MetaCyc_GI0T_1979_MONOMER.
- H2O + NAD(+) + Isopentenyl diphosphate ⇌ H(+) + NADH(2-) + 1-hydroxy-2-methyl-2-(E)-butenyl 4-diphosphate in the intracellular. isopentenyl-diphosphate:NAD+ oxidoreductase (EC 1.17.1.2), encoded by APA01_19770.
- H(+) + 4-CDP-2-C-methyl-D-erythritol 2-phosphate + ADP ⇌ 4-CDP-2-C-methyl-D-erythritol(2-) + ATP in the intracellular. ATP:4-(Cytidine 5'-diphospho)-2-C-methyl-D-erythritol 2-phosphotransferase (EC 2.7.1.148), encoded by APA01_04030 or MetaCyc_GI0T_403_MONOMER.
- 4-CDP-2-C-methyl-D-erythritol 2-phosphate ⇌ 2-C-methyl-D-erythritol 2,4-cyclic diphosphate(2-) + CMP in the intracellular. 2-Phospho-4-(cytidine 5'-diphospho)-2-C-methyl-D-erythritol CMP-lyase (cyclizing) (EC 4.6.1.12), encoded by APA01_17540 or MetaCyc_GI0T_1756_MONOMER.
- Dimethylallyl diphosphate ⇌ Isopentenyl diphosphate in the intracellular. Isopentenyl-diphosphate delta3-delta2-isomerase (EC 5.3.3.2), no gene assigned.
- Dimethylallyl diphosphate + Isopentenyl diphosphate ⇌ Geranyl diphosphate + diphosphate(3-) in the intracellular. GPPSYN-RXN (EC 2.5.1.1, 2.5.1.10, 2.5.1.29), encoded by APA01_14930.
- Geranyl diphosphate + Isopentenyl diphosphate ⇌ diphosphate(3-) + Farnesyl diphosphate in the intracellular. Geranyl-diphosphate:isopentenyl-diphosphate geranyltrans-transferase (EC 2.5.1.1, 2.5.1.10, 2.5.1.29), encoded by APA01_14930.
- Farnesyl diphosphate + 8 Isopentenyl diphosphate ⇌ 8 diphosphate(3-) + Undecaprenyl diphosphate in the intracellular. (2E,6E)-farnesyl-diphosphate:isopentenyl-diphosphate cistransferase (adding 8 isopentenyl units) (EC 2.5.1.31), encoded by APA01_06520 or MetaCyc_GI0T_652_MONOMER.
- Farnesyl diphosphate + 5 Isopentenyl diphosphate ⇌ 5 diphosphate(3-) + all-trans-Octaprenyl diphosphate in the intracellular. (2E,6E)-farnesyl-diphosphate:isopentenyl-diphosphate farnesyltranstransferase (adding 5 isopentenyl units) (EC 2.5.1.90), encoded by APA01_10630.
- Farnesyl diphosphate + Isopentenyl diphosphate ⇌ diphosphate(3-) + Geranylgeranyl diphosphate in the intracellular. trans,trans-Farnesyl-diphosphate:isopentenyl-diphosphate farnesyltranstransferase (EC 2.5.1.29), encoded by MetaCyc_GI0T_1065_MONOMER or MetaCyc_GI0T_1495_MONOMER.

Subsystem: Terpenoid backbone biosynthesis